Arachidonic acid metabolism in Salmonella paratyphi C (strain RKS4594)
Subsystem of Path2Models BMID000000141924, a genome-scale metabolic model of Salmonella paratyphi C (strain RKS4594). It holds 4 reactions and 3 genes.
The model assigns no subsystems; reactions are grouped by the KEGG pathway of their KEGG reaction, so a group may be only a fragment of its pathway. Arrows are two-way because the pipeline did not curate directions.

1. Glutathione: 15-HPETE oxidoreductase (MNXR17089_i), EC 1.11.1.9
   15(S)-HPETE(1-) + 2 glutathione ⇌ glutathione disulfide(2-) + H2O + 15(S)-HETE(1-)  (intracellular)
   Genes: SPC_2390
   KEGG R07035

2. Glutathione: 5-HPETE oxidoreductase (MNXR60350_i), EC 1.11.1.9
   2 glutathione + 5(S)-HPTE ⇌ glutathione disulfide(2-) + H2O + 5-hydroxy-6E,8Z,11Z,14Z-icosatetraenoate  (intracellular)
   Genes: SPC_2390
   KEGG R07034

3. Phosphatidylcholine 2-acylhydrolase (MNXR48431_i), EC 3.1.1.4
   arachidonate + 1-acylglycerophosphocholine ⇌ a 1,2-diacyl-sn-glycero-3-phosphocholine + H2O  (intracellular)
   Genes: SPC_4064
   KEGG R01317

4. (5-Glutamyl)-peptide:amino-acid 5-glutamyltransferase (MNXR59551_i), EC 2.3.2.2
   H(+) + an L-amino acid + leukotriene C4 ⇌ 5-L-glutamyl amino acid + leukotriene D4  (intracellular)
   Genes: SPC_3619
   KEGG R03867